Phenylalanine, tyrosine and tryptophan biosynthesis in Paenibacillus mucilaginosus 3016
Subsystem of Path2Models BMID000000141489, a genome-scale metabolic model of Paenibacillus mucilaginosus 3016. It holds 30 reactions and 24 genes.
The model assigns no subsystems; reactions are grouped by the KEGG pathway of their KEGG reaction, so a group may be only a fragment of its pathway. Arrows are two-way because the pipeline did not curate directions.

1. L-serine hydro-lyase [adding 1-C-(indol-3-yl)glycerol 3-phosphate; L-tryptophan and glyceraldehyde-3-phosphate-forming], EC 4.2.1.20
   H2O + D-glyceraldehyde 3-phosphate + L-tryptophan zwitterion ⇌ L-serine + (1S,2R)-1-C-(indol-3-yl)glycerol 3-phosphate(2-)  (intracellular)
   Genes: PM3016_3039

2. (1S,2R)-1-C-(indol-3-yl)glycerol 3-phosphate D-glyceraldehyde-3-phosphate-lyase, EC 4.1.2.8, 4.2.1.20
   indole + D-glyceraldehyde 3-phosphate ⇌ (1S,2R)-1-C-(indol-3-yl)glycerol 3-phosphate(2-)  (intracellular)
   Genes: PM3016_3039

3. 1-(2-Carboxyphenylamino)-1-deoxy-D-ribulose-5-phosphate carboxy-lyase(cyclizing), EC 4.1.1.48
   H(+) + 1-(2-carboxylatophenylamino)-1-deoxy-D-ribulose 5-phosphate(3-) ⇌ CO(2) + H2O + (1S,2R)-1-C-(indol-3-yl)glycerol 3-phosphate(2-)  (intracellular)
   Genes: PM3016_3035

4. prephenate hydro-lyase (decarboxylating; phenylpyruvate-forming), EC 1.3.1.12, 4.2.1.51, 4.2.1.91
   H(+) + prephenate ⇌ CO(2) + H2O + keto-phenylpyruvate  (intracellular)
   Genes: PM3016_6037

5. L-arogenate hydro-lyase (decarboxylating; L-phenylalanine-forming), EC 4.2.1.51, 4.2.1.91
   H(+) + L-arogenate(1-) ⇌ CO(2) + H2O + L-phenylalanine  (intracellular)
   Genes: PM3016_6037

6. Prephenate:NAD+ oxidoreductase(decarboxylating), EC 1.3.1.12, 1.3.1.43, 1.3.1.52
   prephenate + NAD(+) ⇌ NADH(2-) + CO(2) + 3-(4-hydroxyphenyl)pyruvate  (intracellular)
   Genes: PM3016_3041

7. L-tyrosine:2-oxoglutarate aminotransferase, EC 2.6.1.1, 2.6.1.5, 2.6.1.57, 2.6.1.9
   2-oxoglutarate + L-tyrosine zwitterion ⇌ 3-(4-hydroxyphenyl)pyruvate + L-glutamate  (intracellular)
   Genes: PM3016_3040 or PM3016_6932

8. Prephenate:NADP+ oxidoreductase(decarboxylating), EC 1.3.1.13, 1.3.1.43
   CO(2) + 3-(4-hydroxyphenyl)pyruvate + NADPH ⇌ NADP(+) + prephenate  (intracellular)
   Genes: PM3016_3041

9. Shikimate:NADP+ 3-oxidoreductase, EC 1.1.1.25, 1.1.1.282
   H(+) + NADPH + 3-Dehydroshikimate ⇌ NADP(+) + shikimate  (intracellular)
   Genes: PM3016_5624

10. ATP:shikimate 3-phosphotransferase, EC 2.7.1.71
   H(+) + 3-phosphoshikimate + ADP ⇌ ATP + shikimate  (intracellular)
   Genes: PM3016_5310

11. Shikimate:pyrroloquinoline-quinone 3-oxidoreductase, EC 1.1.5.8, 1.1.99.25
   3-Dehydroshikimate + pyrroloquinoline quinol(3-) ⇌ pyrroloquinoline quinone + shikimate  (intracellular)
   Genes: PM3016_5624

12. shikimate:NAD+ 3-oxidoreductase, EC 1.1.1.-, 1.1.1.25, 1.1.1.282
   H(+) + NADH(2-) + 3-Dehydroshikimate ⇌ shikimate + NAD(+)  (intracellular)
   Genes: PM3016_5624

13. L-phenylalanine:NAD+ oxidoreductase (deaminating), EC 1.4.1.20, 1.4.1.9
   H2O + NAD(+) + L-phenylalanine ⇌ H(+) + NADH(2-) + NH4(+) + keto-phenylpyruvate  (intracellular)
   Genes: PM3016_3040 or PM3016_6932

14. chorismate pyruvate-lyase (amino-accepting; anthranilate-forming), EC 4.1.3.27
   H(+) + anthranilate + H2O + pyruvate ⇌ NH4(+) + chorismate(2-)  (intracellular)
   Genes: PM3016_3033

15. 5-O-(1-Carboxyvinyl)-3-phosphoshikimate phosphate-lyase (chorismate-forming), EC 4.2.3.5
   chorismate(2-) + phosphate ⇌ 5-O-(1-carboxylatovinyl)-3-phosphonatoshikimate  (intracellular)
   Genes: PM3016_2453 or PM3016_3030

16. Phosphoenolpyruvate:3-phosphoshikimate 5-O-(1-carboxyvinyl)-transferase, EC 2.5.1.19
   3-phosphoshikimate + phosphoenolpyruvate ⇌ 5-O-(1-carboxylatovinyl)-3-phosphonatoshikimate + phosphate  (intracellular)
   Genes: PM3016_2452 or PM3016_5306

17. Chorismate pyruvate-lyase (amino-accepting), EC 4.1.3.27
   H(+) + anthranilate + pyruvate + L-glutamate ⇌ chorismate(2-) + L-glutamine zwitterion  (intracellular)
   Genes: PM3016_3033

18. Chorismate pyruvatemutase, EC 5.4.99.5
   chorismate(2-) ⇌ prephenate  (intracellular)
   Genes: PM3016_3032 or PM3016_6040 or PM3016_6614

19. L-Phenylalanine:oxygen oxidoreductase (deaminating), EC 1.4.3.2
   H2O + dioxygen + L-phenylalanine ⇌ NH4(+) + keto-phenylpyruvate + hydrogen peroxide  (intracellular)
   Genes: PM3016_3040 or PM3016_6932

20. L-Tyrosine:oxygen oxidoreductase (deaminating), EC 1.4.3.2
   H(+) + H2O + dioxygen + L-tyrosine zwitterion ⇌ H(+) + NH4(+) + 3-(4-hydroxyphenyl)pyruvate + hydrogen peroxide  (intracellular)
   Genes: PM3016_3040 or PM3016_6932

21. L-tyrosine:pyruvate aminotransferase, EC 2.6.1.58
   pyruvate + L-tyrosine zwitterion ⇌ 3-(4-hydroxyphenyl)pyruvate + L-alanine zwitterion  (intracellular)
   Genes: PM3016_3040 or PM3016_6932

22. L-phenylalanine:pyruvate aminotransferase, EC 2.6.1.58
   pyruvate + L-phenylalanine ⇌ keto-phenylpyruvate + L-alanine zwitterion  (intracellular)
   Genes: PM3016_3040 or PM3016_6932

23. L-Phenylalanine:2-oxoglutarate aminotransferase, EC 2.6.1.1, 2.6.1.24, 2.6.1.42, 2.6.1.5, 2.6.1.57, 2.6.1.58, 2.6.1.60, 2.6.1.7, 2.6.1.9
   2-oxoglutarate + L-phenylalanine ⇌ keto-phenylpyruvate + L-glutamate  (intracellular)
   Genes: PM3016_3040 or PM3016_6932

24. L-serine hydro-lyase (adding indole; L-tryptophan-forming), EC 4.2.1.122, 4.2.1.20
   H2O + L-tryptophan zwitterion ⇌ indole + L-serine  (intracellular)
   Genes: PM3016_3039

25. Phosphoenolpyruvate:D-erythrose-4-phosphate C-(1-carboxyvinyl)transferase (phosphate hydrolysing, 2-carboxy-2-oxoethyl-forming), EC 2.5.1.54, 4.1.2.15
   H2O + D-erythrose 4-phosphate(2-) + phosphoenolpyruvate ⇌ 7-phospho-2-dehydro-3-deoxy-D-arabino-heptonate + phosphate  (intracellular)
   Genes: PM3016_6370 or PM3016_6614

26. 2-Dehydro-3-deoxy-D-arabino-heptonate 7-phosphate phosphate-lyase (cyclyzing), EC 4.2.3.4, 4.6.1.3
   (-)-3-dehydroquinate + phosphate ⇌ 7-phospho-2-dehydro-3-deoxy-D-arabino-heptonate  (intracellular)
   Genes: PM3016_3031

27. N-(5-Phospho-D-ribosyl)anthranilate:pyrophosphate phosphoribosyl-transferase, EC 2.4.2.18
   anthranilate + 5-phosphoribosyl diphosphate ⇌ diphosphate(3-) + N-(5-phosphonato-beta-D-ribosyl)anthranilate  (intracellular)
   Genes: PM3016_3034 or PM3016_4197 or PM3016_6044

28. N-(5-Phospho-beta-D-ribosyl)anthranilate ketol-isomerase, EC 5.3.1.24
   N-(5-phosphonato-beta-D-ribosyl)anthranilate ⇌ 1-(2-carboxylatophenylamino)-1-deoxy-D-ribulose 5-phosphate(3-)  (intracellular)
   Genes: PM3016_3036

29. 3-Dehydroquinate hydro-lyase, EC 4.2.1.10
   H2O + 3-Dehydroshikimate ⇌ (-)-3-dehydroquinate  (intracellular)
   Genes: PM3016_2889

30. 3-dehydroshikimate hydro-lyase, EC 4.2.1.118
   3-Dehydroshikimate ⇌ H2O + 3,4-dihydroxybenzoate  (intracellular)
   Genes: PM3016_6640

Genes: PM3016_3039, PM3016_3040, PM3016_6932, PM3016_6370, PM3016_6614, PM3016_2453, PM3016_3030, PM3016_3035, PM3016_3036, PM3016_3034, PM3016_4197, PM3016_6044, PM3016_3033, PM3016_3032, PM3016_6040, PM3016_6037, PM3016_3041, PM3016_2452, PM3016_5306, PM3016_5310, PM3016_5624, PM3016_2889, PM3016_3031, PM3016_6640